One subsystem of KBase model GCF_001547975.1, a genome-scale metabolic model of Mycoplasmopsis arginini: 10 reactions and 5 genes.
The model file names no subsystems; reactions are grouped by the subsystem or pathway that their identifiers have in BiGG, VMH, KEGG or MetaCyc, so a group may be only a fragment of its pathway.

reaction | equation | compartment | EC | gene rule | PMID
N-Ribosylnicotinamide:orthophosphate ribosyltransferase | Phosphate + N-Ribosylnicotinamide <=> H+ + Nicotinamide + Ribose 1-phosphate | cytosol | 2.4.2.1 | deoD [MARG145_RS01475] | -
Nicotinamide amidohydrolase | H2O + Nicotinamide => NH3 + Niacin | cytosol | 3.5.1.19, 3.5.1.4 | MARG145_RS01275 | -
Nicotinate D-ribonucleoside:orthophosphate ribosyltransferase | Phosphate + Nicotinate D-ribonucleoside <=> H+ + Niacin + Ribose 1-phosphate | cytosol | 2.4.2.1 | deoD [MARG145_RS01475] | -
Nicotinate D-ribonucleotide:diphosphate phosphoribosyltransferase | PPi + Nicotinate ribonucleotide <=> PRPP + Niacin | cytosol | 2.4.2.11 | MARG145_RS02215 | -
Nicotinate-nucleotide:pyrophosphate phosphoribosyltransferase (carboxylating) | H+ + PRPP + Quinolinate => CO2 + PPi + Nicotinate ribonucleotide | cytosol | 2.4.2.19 | - | -
ATP:nicotinamide-nucleotide adenylyltransferase | ATP + Nicotinate ribonucleotide <=> PPi + Deamido-NAD | cytosol | 2.7.7.1, 2.7.7.18 | MARG145_RS01575 | -
deamido-NAD+:ammonia ligase (AMP-forming) | ATP + NH3 + Deamido-NAD => NAD + PPi + AMP + 2 H+ | cytosol | 6.3.1.5, 6.3.5.1 | nadE [MARG145_RS00210] | -
L-aspartate:oxygen oxidoreductase | O2 + L-Aspartate => H2O2 + H+ + Iminoaspartate | cytosol | 1.4.3.16 | - | -
glycerone phosphate:iminosuccinate alkyltransferase (cyclizing) | Glycerone-phosphate + Iminoaspartate => 2 H2O + Phosphate + Quinolinate | cytosol | 2.5.1.72 | - | -
NADP+ 2'-phosphohydrolase | NAD + Phosphate => H2O + NADP | cytosol | 3.1.3.-, 3.1.3.2 | - | -

Genes: MARG145_RS01275, MARG145_RS01575, deoD, MARG145_RS02215, nadE

Subsystem: Nicotinate and nicotinamide metabolism